AGORA2 Staphylococcus epidermidis NIHLM049: Fructose and mannose metabolism
Organism: Staphylococcus epidermidis NIHLM049
14 reactions and 27 genes.

reaction | equation | compartment | EC | gene rule | PMID
ATP:erythritol 4-phosphotransferase | ATP + Erythritol <-> ADP + D-Erythritol 4-phosphate | cytosol | - | glpK [WP_001829522.1] or HMPREF9987_RS05575 | -
D-Fructose 1-Phosphate D-Glyceraldehyde-3-Phosphate-Lyase | D-Fructose 1-phosphate <-> Dihydroxyacetone phosphate + D-Glyceraldehyde | cytosol | 4.1.2.13 | HMPREF9987_RS09890 | -
Triokinase | ATP + D-Glyceraldehyde -> ADP + Glyceraldehyde 3-phosphate + H+ | cytosol | 2.7.1.28 | HMPREF9987_RS08015 or HMPREF9987_RS01950 or WP_002456129.1 or WP_002470186.1 | -
Fucokinase | ATP + L-fucose -> ADP + L-Fucose 1-phosphate + H+ | cytosol | 2.7.1.52 | HMPREF9987_RS08250 or pfkB [WP_002438878.1] | -
Hexokinase (D-Mannose:ATP) | ATP + D-Mannose -> ADP + H+ + D-Mannose 6-phosphate | cytosol | 2.7.1.1, 2.7.1.7 | - | -
Mannose-6-Phosphate Isomerase | D-Mannose 6-phosphate <-> D-Fructose 6-phosphate | cytosol | 5.3.1.8 | (HMPREF9987_RS00935 or manA [WP_001831892.1] or EQW00_RS03985 [WP_002468316.1]) or HMPREF9987_RS09800 | -
ADP:D-fructose-6-phosphate 1-phosphotransferase | ADP + D-Fructose 6-phosphate <-> AMP + D-Fructose 1,6-bisphosphate + H+ | cytosol | - | HMPREF9987_RS11050 or WP_002497489.1 or WP_001832325.1 or HMPREF9987_RS01560 | -
ITP:D-fructose-6-phosphate 1-phosphotransferase | D-Fructose 6-phosphate + ITP(3-) <-> D-Fructose 1,6-bisphosphate + H+ + IDP(3-) | cytosol | - | HMPREF9987_RS09025 or HMPREF9987_RS09030 or WP_002456016.1 | -
UTP:D-Fructose-6-Phosphate 1-Phosphotransferase | D-Fructose 6-phosphate + UTP -> D-Fructose 1,6-bisphosphate + H+ + UDP | cytosol | - | WP_002456016.1 or HMPREF9987_RS09030 or HMPREF9987_RS09025 | -
Phosphomannomutase | D-Mannose 1-phosphate <-> D-Mannose 6-phosphate | cytosol | 5.4.2.8 | HMPREF9987_RS01755 | -
salicylaldehyde:NAD+ oxidoreductase | H2O + NAD+ + Salicylaldehyde <-> 2 H+ + NADH + Salicylic acid, o-Hydroxybenzoic acid | cytosol | - | EQW00_RS07295 [WP_001831123.1] or HMPREF9987_RS05130 | -
xylose isomerase | D-glucose <-> D-Fructose | cytosol | 5.3.1.5 | WP_002497568.1 or HMPREF9987_RS07390 | -
Hexokinase (D-Fructose:ATP) | ATP + D-Fructose -> ADP + D-Fructose 6-phosphate + H+ | cytosol | 2.7.1.1, 2.7.1.4 | WP_002469008.1 or HMPREF9987_RS10640 | -
UTP:D-Tagatose 6-phosphate 1-phosphotransferase | D-Tagatose 6-phosphate + UTP <-> H+ + D-Tagatose 1,6-biphosphate + UDP | cytosol | - | HMPREF9987_RS09025 or HMPREF9987_RS09030 or WP_002456016.1 | -